AGORA2 Staphylococcus epidermidis VCU120: Cholesterol metabolism
Organism: Staphylococcus epidermidis VCU120
4 reactions and 4 genes.

reaction | equation | compartment | EC | gene rule | PMID
DMATT: Dimethylallyltranstransferase | Dimethylallyl diphosphate + Isopentenyl diphosphate -> Geranyl diphosphate + Diphosphate | cytosol | 2.5.1.1 | SEVCU120_RS10230 and unknown genes | -
GRTT: Geranyltranstransferase | Geranyl diphosphate + Isopentenyl diphosphate -> Farnesyl diphosphate + Diphosphate | cytosol | 2.5.1.10 | (SEVCU120_RS10230 and unknown genes or SEVCU120_RS10230 | -
FRTT: Farnesyltranstransferase | Farnesyl diphosphate + Isopentenyl diphosphate -> 2-trans,6-trans,10-trans-geranylgeranyl diphosphate(3-) + Diphosphate | cytosol | 2.5.1.29 | SEVCU120_RS10430 or SEVCU120_RS10420 | -
FT: Farnesyltranstransferase (Trans, Trans, Cis-Geranylgeranyl Diphosphate-Generating) | Farnesyl diphosphate + Isopentenyl diphosphate -> Diphosphate + trans,trans,cis-Geranylgeranyl diphosphate | cytosol | 2.5.1.- | SEVCU120_RS09180 | -